Cardiolipin Biosynthesis CL(i-13:0/i-19:0/i-18:0/i-24:0) (SMP0059412, PW060351)

Organism: Homo sapiens
Category: Disease

Summary:
Cardiolipin (CL) is an important component of the inner mitochondrial membrane where it constitutes about 20% of the total lipid composition. It is essential for the optimal function of numerous enzymes that are involved in mitochondrial energy metabolism. (Wikipedia) Cardiolipin biosynthesis occurs mainly in the mitochondria, but there also exists an alternative synthesis route for CDP-diacylglycerol that takes place in the endoplasmic reticulum. This second route may supplement this pathway. All membrane-localized enzymes are coloured dark green in the image. First, dihydroxyacetone phosphate (or glycerone phosphate) from glycolysis is used by the cytosolic enzyme glycerol-3-phosphate dehydrogenase [NAD(+)] to synthesize sn-glycerol 3-phosphate. Second, the mitochondrial outer membrane enzyme glycerol-3-phosphate acyltransferase esterifies an acyl-group to the sn-1 position of sn-glycerol 3-phosphate to form 1-acyl-sn-glycerol 3-phosphate (lysophosphatidic acid or LPA). Third, the enzyme 1-acyl-sn-glycerol-3-phosphate acyltransferase converts LPA into phosphatidic acid (PA or 1,2-diacyl-sn-glycerol 3-phosphate) by esterifying an acyl-group to the sn-2 position of the glycerol backbone. PA is then transferred to the inner mitochondrial membrane to continue cardiolipin synthesis. Fourth, magnesium-dependent phosphatidate cytidylyltransferase catalyzes the conversion of PA into CDP-diacylglycerol. Fifth, CDP-diacylglycerol--glycerol-3-phosphate 3-phosphatidyltransferase synthesizes phosphatidylglycerophosphate (PGP). Sixth, phosphatidylglycerophosphatase and protein-tyrosine phosphatase dephosphorylates PGP to form phosphatidylglycerol (PG). Last, cardiolipin synthase catalyzes the synthesis of cardiolipin by transferring a phosphatidyl group from a second CDP-diacylglycerol to PG. It requires a divalent metal cation cofactor. Newly synthesized cardiolipins undergo remodeling, a process carried out by the enzyme tafazzin. A mutated tafazzin gene disrupts this post-synthetic remodeling and causes Barth syndrome (BTHS), an X-linked human disease (PMID: 16973164). BTHS patients seem to lack acyl specificity and consequently, many potential cardiolipin species can exist (PMID: 16226238).

Proteins:
Phosphatidate cytidylyltransferase 2 (CDS2, O95674); Cardiolipin synthase (CRLS1, Q9UJA2); CDP-diacylglycerol--glycerol-3-phosphate 3-phosphatidyltransferase, mitochondrial (PGS1, Q32NB8); Glycerol-3-phosphate acyltransferase 1, mitochondrial (GPAM, Q9HCL2); Glycerol-3-phosphate dehydrogenase [NAD(+)], cytoplasmic (GPD1, P21695); Phosphatidylglycerophosphatase and protein-tyrosine phosphatase 1 (PTPMT1, Q8WUK0); 1-acyl-sn-glycerol-3-phosphate acyltransferase epsilon (AGPAT5, Q9NUQ2)

Metabolites:
CDP-DG(i-13:0/i-19:0); CDP-DG(i-18:0/i-24:0); CL(i-13:0/i-19:0/i-18:0/i-24:0); Coenzyme A; Cytidine monophosphate; Cytidine triphosphate; Dihydroxyacetone phosphate; Glycerol 3-phosphate; Hydrogen Ion; Isononadecanoyl-CoA; Isotridecanoyl-CoA; LPA(i-13:0/0:0); NAD; NADH; PA(i-13:0/i-19:0); PG(i-13:0/i-19:0); PGP(i-13:0/i-19:0); Phosphate; Pyrophosphate; Water

Reactions:
1. NADH + Dihydroxyacetone phosphate + Hydrogen Ion => NAD + Glycerol 3-phosphate; enzyme: Glycerol-3-phosphate dehydrogenase [NAD(+)], cytoplasmic (GPD1)
2. Isotridecanoyl-CoA + Glycerol 3-phosphate => Coenzyme A + LPA(i-13:0/0:0); enzyme: Glycerol-3-phosphate acyltransferase 1, mitochondrial (GPAM)
3. LPA(i-13:0/0:0) + Isononadecanoyl-CoA => Coenzyme A + PA(i-13:0/i-19:0); enzyme: 1-acyl-sn-glycerol-3-phosphate acyltransferase epsilon (AGPAT5)
4. Cytidine triphosphate + PA(i-13:0/i-19:0) => CDP-DG(i-13:0/i-19:0) + Pyrophosphate; enzyme: Phosphatidate cytidylyltransferase 2 (CDS2); EC 2.7.7.41
5. CDP-DG(i-13:0/i-19:0) + Glycerol 3-phosphate => PGP(i-13:0/i-19:0) + Cytidine monophosphate; enzyme: CDP-diacylglycerol--glycerol-3-phosphate 3-phosphatidyltransferase, mitochondrial (PGS1); EC 2.7.8.5
6. PGP(i-13:0/i-19:0) + Water => PG(i-13:0/i-19:0) + Phosphate; enzyme: Phosphatidylglycerophosphatase and protein-tyrosine phosphatase 1 (PTPMT1)
7. CDP-DG(i-18:0/i-24:0) + PG(i-13:0/i-19:0) => Cytidine monophosphate + CL(i-13:0/i-19:0/i-18:0/i-24:0); enzyme: Cardiolipin synthase (CRLS1)

Linked pathways:
Glycolysis via Dihydroxyacetone phosphate

References:
PMID 16678169, PMID 21173190, PMID 22409430, PMID 18238778, PMID 16460752, PMID 24549054, PMID 7772607, PMID 14702039, PMID 17974005